A KEGG organism pathway
Organism: Comamonas resistens (Prokaryotes > Bacteria > Betaproteobacteria > Comamonas) (part 1 of 2)
Projected from a reference pathway through KEGG orthologs, so not all of it need apply to this organism.

[Reaction sequence 1]
1) Pyruvate <=> (S)-2-Acetolactate. (S)-2-Acetolactate + CO2 <=> 2 Pyruvate (R00226, EC 2.2.1.6). Catalysed by acetolactate synthase I/II/III large subunit: QMY55_14835, QMY55_15395, QMY55_23560; acetolactate synthase I/III small subunit: ilvN (QMY55_15390).
2) (S)-2-Acetolactate <=> 3-Hydroxy-3-methyl-2-oxobutanoic acid (R05071, EC 1.1.1.86). Catalysed by ketol-acid reductoisomerase: ilvC (QMY55_15385).
3) 3-Hydroxy-3-methyl-2-oxobutanoic acid <=> (R)-2,3-Dihydroxy-3-methylbutanoate. (R)-2,3-Dihydroxy-3-methylbutanoate + NADP+ <=> 3-Hydroxy-3-methyl-2-oxobutanoic acid + NADPH + H+ (R04440, EC 1.1.1.86). Catalysed by ketol-acid reductoisomerase: ilvC.
- Alternative to steps 2-3: (S)-2-Acetolactate => (R)-2,3-Dihydroxy-3-methylbutanoate. (R)-2,3-Dihydroxy-3-methylbutanoate + NADP+ <=> (S)-2-Acetolactate + NADPH + H+ (R04439, EC 1.1.1.86). Catalysed by ketol-acid reductoisomerase: ilvC.
4) (R)-2,3-Dihydroxy-3-methylbutanoate <=> 3-Methyl-2-oxobutanoic acid. (R)-2,3-Dihydroxy-3-methylbutanoate <=> 3-Methyl-2-oxobutanoic acid + H2O (R04441, EC 4.2.1.9). Catalysed by dihydroxy-acid dehydratase: ilvD (QMY55_09850).
5) 3-Methyl-2-oxobutanoic acid <=> L-Valine. L-Valine + 2-Oxoglutarate <=> 3-Methyl-2-oxobutanoic acid + L-Glutamate (R01214, EC 2.6.1.42). Catalysed by branched-chain amino acid aminotransferase: QMY55_00545.
6) New starting compound: 2-Oxobutanoate <=> (S)-2-Aceto-2-hydroxybutanoate. Pyruvate + 2-Oxobutanoate <=> (S)-2-Aceto-2-hydroxybutanoate + CO2 (R08648, EC 2.2.1.6). Catalysed by acetolactate synthase I/II/III large subunit: QMY55_14835, QMY55_15395, QMY55_23560; acetolactate synthase I/III small subunit: ilvN.
7) (S)-2-Aceto-2-hydroxybutanoate <=> (R)-3-Hydroxy-3-methyl-2-oxopentanoate (R05069, EC 1.1.1.86). Catalysed by ketol-acid reductoisomerase: ilvC.
8) (R)-3-Hydroxy-3-methyl-2-oxopentanoate <=> (R)-2,3-Dihydroxy-3-methylpentanoate. (R)-2,3-Dihydroxy-3-methylpentanoate + NADP+ <=> (R)-3-Hydroxy-3-methyl-2-oxopentanoate + NADPH + H+ (R05068, EC 1.1.1.86). Catalysed by ketol-acid reductoisomerase: ilvC.
9) (R)-2,3-Dihydroxy-3-methylpentanoate <=> (S)-3-Methyl-2-oxopentanoic acid. (R)-2,3-Dihydroxy-3-methylpentanoate <=> (S)-3-Methyl-2-oxopentanoic acid + H2O (R05070, EC 4.2.1.9). Catalysed by dihydroxy-acid dehydratase: ilvD.
10) (S)-3-Methyl-2-oxopentanoic acid <=> L-Isoleucine. L-Isoleucine + 2-Oxoglutarate <=> (S)-3-Methyl-2-oxopentanoic acid + L-Glutamate (R02199, EC 2.6.1.42). Catalysed by branched-chain amino acid aminotransferase: QMY55_00545.

[Reaction sequence 2]
1) L-Glutamate <=> L-Glutamyl-tRNA(Glu). tRNA(Glu) + L-Glutamate + ATP <=> L-Glutamyl-tRNA(Glu) + Diphosphate + AMP (R05578, EC 6.1.1.17). Catalysed by glutamyl-tRNA synthetase: gltX (QMY55_07375).
2) L-Glutamyl-tRNA(Glu) <=> (S)-4-Amino-5-oxopentanoate. L-Glutamyl-tRNA(Glu) + NADPH + H+ <=> (S)-4-Amino-5-oxopentanoate + tRNA(Glu) + NADP+ (R04109, EC 1.2.1.70). Catalysed by glutamyl-tRNA reductase: hemA (QMY55_04055).
3) (S)-4-Amino-5-oxopentanoate <=> 5-Aminolevulinate. 5-Aminolevulinate <=> (S)-4-Amino-5-oxopentanoate (R02272, EC 5.4.3.8). Catalysed by glutamate-1-semialdehyde 2,1-aminomutase: hemL (QMY55_19880).
4) 5-Aminolevulinate <=> Porphobilinogen. 2 5-Aminolevulinate <=> Porphobilinogen + 2 H2O (R00036, EC 4.2.1.24). Catalysed by porphobilinogen synthase: hemB (QMY55_01365).
5) Porphobilinogen <=> Hydroxymethylbilane. 4 Porphobilinogen + H2O <=> Hydroxymethylbilane + 4 Ammonia (R00084, EC 2.5.1.61). Catalysed by hydroxymethylbilane synthase: hemC (QMY55_17600).
6) Hydroxymethylbilane <=> Uroporphyrinogen III. Hydroxymethylbilane <=> Uroporphyrinogen III + H2O (R03165, EC 4.2.1.75). Catalysed by uroporphyrinogen-III synthase: QMY55_17605.
7) Uroporphyrinogen III <=> Coproporphyrinogen III. Uroporphyrinogen III <=> Coproporphyrinogen III + 4 CO2 (R03197, EC 4.1.1.37). Catalysed by uroporphyrinogen decarboxylase: hemE (QMY55_01990).
8) Coproporphyrinogen III <=> Protoporphyrinogen IX. Coproporphyrinogen III + Oxygen <=> Protoporphyrinogen IX + 2 CO2 + 2 H2O (R03220, EC 1.3.3.3). Catalysed by coproporphyrinogen III oxidase: hemF (QMY55_13690). Alternatively: Coproporphyrinogen III + 2 S-Adenosyl-L-methionine <=> Protoporphyrinogen IX + 2 CO2 + 2 L-Methionine + 2 5'-Deoxyadenosine (R06895, EC 1.3.98.3). Catalysed by oxygen-independent coproporphyrinogen III oxidase: hemN (QMY55_09935).
9) Protoporphyrinogen IX => Protoporphyrin. Protoporphyrinogen IX + 3 Acceptor <=> Protoporphyrin + 3 Reduced acceptor (R12605, EC 1.3.99.-). Catalysed by protoporphyrinogen IX oxidase: QMY55_01370.
10) Protoporphyrin <=> Heme. Protoporphyrin + Fe2+ <=> Heme + 2 H+ (R00310, EC 4.98.1.1). Catalysed by protoporphyrin/coproporphyrin ferrochelatase: hemH (QMY55_06670).

[Reaction sequence 3]
1) GTP <=> 2,5-Diamino-6-(5-phospho-D-ribosylamino)pyrimidin-4(3H)-one. GTP + 4 H2O <=> Formate + 2,5-Diamino-6-(5-phospho-D-ribosylamino)pyrimidin-4(3H)-one + 2 Orthophosphate (R00425, EC 3.5.4.25). Catalysed by 3,4-dihydroxy 2-butanone 4-phosphate synthase / GTP cyclohydrolase II: ribBA (QMY55_16400).
2) 2,5-Diamino-6-(5-phospho-D-ribosylamino)pyrimidin-4(3H)-one <=> 5-Amino-6-(5'-phosphoribosylamino)uracil. 2,5-Diamino-6-(5-phospho-D-ribosylamino)pyrimidin-4(3H)-one + H2O <=> 5-Amino-6-(5'-phosphoribosylamino)uracil + Ammonia (R03459, EC 3.5.4.26). Catalysed by diaminohydroxyphosphoribosylaminopyrimidine deaminase / 5-amino-6-(5-phosphoribosylamino)uracil reductase: ribD (QMY55_05735).
3) 5-Amino-6-(5'-phosphoribosylamino)uracil <=> 5-Amino-6-(5'-phospho-D-ribitylamino)uracil. 5-Amino-6-(5'-phospho-D-ribitylamino)uracil + NADP+ <=> 5-Amino-6-(5'-phosphoribosylamino)uracil + NADPH + H+ (R03458, EC 1.1.1.193). Catalysed by diaminohydroxyphosphoribosylaminopyrimidine deaminase / 5-amino-6-(5-phosphoribosylamino)uracil reductase: ribD.
4) 5-Amino-6-(5'-phospho-D-ribitylamino)uracil <=> 5-Amino-6-(1-D-ribitylamino)uracil. 5-Amino-6-(5'-phospho-D-ribitylamino)uracil + H2O <=> 5-Amino-6-(1-D-ribitylamino)uracil + Orthophosphate (R07280, EC 3.1.3.104). Catalysed by FMN hydrolase / 5-amino-6-(5-phospho-D-ribitylamino)uracil phosphatase: QMY55_06675.
5) New starting compound: D-Ribulose 5-phosphate <=> L-3,4-Dihydroxybutan-2-one 4-phosphate. D-Ribulose 5-phosphate <=> L-3,4-Dihydroxybutan-2-one 4-phosphate + Formate (R07281, EC 4.1.99.12). Catalysed by 3,4-dihydroxy 2-butanone 4-phosphate synthase / GTP cyclohydrolase II: ribBA.
6) 5-Amino-6-(1-D-ribitylamino)uracil + L-3,4-Dihydroxybutan-2-one 4-phosphate <=> 6,7-Dimethyl-8-(D-ribityl)lumazine. 5-Amino-6-(1-D-ribitylamino)uracil + L-3,4-Dihydroxybutan-2-one 4-phosphate <=> 6,7-Dimethyl-8-(D-ribityl)lumazine + 2 H2O + Orthophosphate (R04457, EC 2.5.1.78). Catalysed by 6,7-dimethyl-8-ribityllumazine synthase: ribH (QMY55_16405), QMY55_17805.
7) 6,7-Dimethyl-8-(D-ribityl)lumazine <=> Riboflavin. 2 6,7-Dimethyl-8-(D-ribityl)lumazine <=> Riboflavin + 5-Amino-6-(1-D-ribitylamino)uracil (R00066, EC 2.5.1.9). Catalysed by riboflavin synthase: QMY55_03110.
8) Riboflavin <=> FMN. ATP + Riboflavin <=> ADP + FMN (R00549, EC 2.7.1.26). Catalysed by riboflavin kinase / FMN adenylyltransferase: QMY55_04750.
9) FMN <=> FAD. ATP + FMN <=> Diphosphate + FAD (R00161, EC 2.7.7.2). Catalysed by riboflavin kinase / FMN adenylyltransferase: QMY55_04750.

[Reaction sequence 4 (genes listed for only part of it)]
1) 5-Phospho-alpha-D-ribose 1-diphosphate <=> 1-(5-Phospho-D-ribosyl)-ATP. 1-(5-Phospho-D-ribosyl)-ATP + Diphosphate <=> ATP + 5-Phospho-alpha-D-ribose 1-diphosphate (R01071, EC 2.4.2.17). Catalysed by ATP phosphoribosyltransferase: hisG (QMY55_03770); ATP phosphoribosyltransferase regulatory subunit: QMY55_16090.
2) 1-(5-Phospho-D-ribosyl)-ATP <=> Phosphoribosyl-AMP. 1-(5-Phospho-D-ribosyl)-ATP + H2O <=> Phosphoribosyl-AMP + Diphosphate (R04035, EC 3.6.1.31). Catalysed by phosphoribosyl-ATP pyrophosphohydrolase: QMY55_03835.
3) Phosphoribosyl-AMP <=> 5-(5-Phospho-D-ribosylaminoformimino)-1-(5-phosphoribosyl)-imidazole-4-carboxamide. Phosphoribosyl-AMP + H2O <=> 5-(5-Phospho-D-ribosylaminoformimino)-1-(5-phosphoribosyl)-imidazole-4-carboxamide (R04037, EC 3.5.4.19). Catalysed by phosphoribosyl-AMP cyclohydrolase: hisI (QMY55_03830), hisI (QMY55_19215), hisI (QMY55_22235).
4) 5-(5-Phospho-D-ribosylaminoformimino)-1-(5-phosphoribosyl)-imidazole-4-carboxamide <=> N-(5'-Phospho-D-1'-ribulosylformimino)-5-amino-1-(5''-phospho-D-ribosyl)-4-imidazolecarboxamide (R04640, EC 5.3.1.16). Catalysed by phosphoribosylformimino-5-aminoimidazole carboxamide ribotide isomerase: hisA (QMY55_03815).
5) N-(5'-Phospho-D-1'-ribulosylformimino)-5-amino-1-(5''-phospho-D-ribosyl)-4-imidazolecarboxamide <=> D-erythro-1-(Imidazol-4-yl)glycerol 3-phosphate. N-(5'-Phospho-D-1'-ribulosylformimino)-5-amino-1-(5''-phospho-D-ribosyl)-4-imidazolecarboxamide + L-Glutamine <=> D-erythro-1-(Imidazol-4-yl)glycerol 3-phosphate + 1-(5'-Phosphoribosyl)-5-amino-4-imidazolecarboxamide + L-Glutamate (R04558, EC 4.3.2.10). Catalysed by imidazole glycerol-phosphate synthase subunit HisF: hisF (QMY55_03825); imidazole glycerol-phosphate synthase subunit HisH: hisH (QMY55_03810).
6) D-erythro-1-(Imidazol-4-yl)glycerol 3-phosphate <=> 3-(Imidazol-4-yl)-2-oxopropyl phosphate. D-erythro-1-(Imidazol-4-yl)glycerol 3-phosphate <=> 3-(Imidazol-4-yl)-2-oxopropyl phosphate + H2O (R03457, EC 4.2.1.19). Catalysed by imidazoleglycerol-phosphate dehydratase: hisB (QMY55_03805).
7) 3-(Imidazol-4-yl)-2-oxopropyl phosphate <=> L-Histidinol phosphate. L-Histidinol phosphate + 2-Oxoglutarate <=> 3-(Imidazol-4-yl)-2-oxopropyl phosphate + L-Glutamate (R03243, EC 2.6.1.9). Catalysed by histidinol-phosphate aminotransferase: QMY55_00895, hisC (QMY55_03800), QMY55_10020.
8) L-Histidinol phosphate <=> L-Histidinol. Reaction R03013. No gene is listed for this step.
9) L-Histidinol <=> L-Histidinal. L-Histidinol + NAD+ <=> L-Histidinal + NADH + H+ (R03012, EC 1.1.1.23). Catalysed by histidinol dehydrogenase: hisD (QMY55_03775).
10) L-Histidinal <=> L-Histidine. L-Histidinal + H2O + NAD+ <=> L-Histidine + NADH + H+ (R01163, EC 1.1.1.23). Catalysed by histidinol dehydrogenase: hisD.

[Reaction sequence 5]
1) Phosphoenolpyruvate + D-Erythrose 4-phosphate <=> 2-Dehydro-3-deoxy-D-arabino-heptonate 7-phosphate. Phosphoenolpyruvate + D-Erythrose 4-phosphate + H2O <=> 2-Dehydro-3-deoxy-D-arabino-heptonate 7-phosphate + Orthophosphate (R01826, EC 2.5.1.54). Catalysed by 3-deoxy-7-phosphoheptulonate synthase: QMY55_20205, QMY55_23075.
2) 2-Dehydro-3-deoxy-D-arabino-heptonate 7-phosphate <=> 3-Dehydroquinate. 2-Dehydro-3-deoxy-D-arabino-heptonate 7-phosphate <=> 3-Dehydroquinate + Orthophosphate (R03083, EC 4.2.3.4). Catalysed by 3-dehydroquinate synthase: aroB (QMY55_03595).
3) 3-Dehydroquinate <=> 3-Dehydroshikimate. 3-Dehydroquinate <=> 3-Dehydroshikimate + H2O (R03084, EC 4.2.1.10). Catalysed by 3-dehydroquinate dehydratase II: aroQ (QMY55_16250).
4) 3-Dehydroshikimate <=> Shikimate. Shikimate + NADP+ <=> 3-Dehydroshikimate + NADPH + H+ (R02413, EC 1.1.1.25). Catalysed by shikimate dehydrogenase: aroE (QMY55_20235).
5) Shikimate <=> Shikimate 3-phosphate. ATP + Shikimate <=> ADP + Shikimate 3-phosphate (R02412, EC 2.7.1.71). Catalysed by shikimate kinase: QMY55_03590.
6) Shikimate 3-phosphate <=> 5-O-(1-Carboxyvinyl)-3-phosphoshikimate. Phosphoenolpyruvate + Shikimate 3-phosphate <=> Orthophosphate + 5-O-(1-Carboxyvinyl)-3-phosphoshikimate (R03460, EC 2.5.1.19). Catalysed by 3-phosphoshikimate 1-carboxyvinyltransferase: QMY55_07545.
7) 5-O-(1-Carboxyvinyl)-3-phosphoshikimate <=> Chorismate. 5-O-(1-Carboxyvinyl)-3-phosphoshikimate <=> Chorismate + Orthophosphate (R01714, EC 4.2.3.5). Catalysed by chorismate synthase: aroC (QMY55_15865).

[Reaction sequence 6]
1) Chorismate <=> Anthranilate. Chorismate + Ammonia <=> Anthranilate + Pyruvate + H2O (R00985, EC 4.1.3.27). Catalysed by anthranilate synthase component I: trpE (QMY55_22825); anthranilate synthase component II: QMY55_21985. Alternatively: Chorismate + L-Glutamine <=> Anthranilate + Pyruvate + L-Glutamate (R00986, EC 4.1.3.27). Catalysed by anthranilate synthase component I: trpE; anthranilate synthase component II: QMY55_21985.
2) Anthranilate <=> N-(5-Phospho-D-ribosyl)anthranilate. N-(5-Phospho-D-ribosyl)anthranilate + Diphosphate <=> Anthranilate + 5-Phospho-alpha-D-ribose 1-diphosphate (R01073, EC 2.4.2.18). Catalysed by anthranilate phosphoribosyltransferase: trpD (QMY55_21980).
3) N-(5-Phospho-D-ribosyl)anthranilate <=> 1-(2-Carboxyphenylamino)-1-deoxy-D-ribulose 5-phosphate (R03509, EC 5.3.1.24). Catalysed by phosphoribosylanthranilate isomerase: QMY55_05515.
4) 1-(2-Carboxyphenylamino)-1-deoxy-D-ribulose 5-phosphate <=> Indoleglycerol phosphate. 1-(2-Carboxyphenylamino)-1-deoxy-D-ribulose 5-phosphate <=> Indoleglycerol phosphate + CO2 + H2O (R03508, EC 4.1.1.48). Catalysed by indole-3-glycerol phosphate synthase: trpC (QMY55_21970).
5) Indoleglycerol phosphate <=> L-Tryptophan. L-Serine + Indoleglycerol phosphate <=> L-Tryptophan + D-Glyceraldehyde 3-phosphate + H2O (R02722, EC 4.2.1.20). Catalysed by tryptophan synthase alpha chain: trpA (QMY55_05505); tryptophan synthase beta chain: trpB (QMY55_00650), trpB (QMY55_05510).

[Reaction sequence 7]
1) Acetyl-CoA + Oxaloacetate <=> Citrate. Citrate + CoA <=> Acetyl-CoA + H2O + Oxaloacetate (R00351, EC 2.3.3.1, 2.3.3.5). Catalysed by citrate synthase: QMY55_16645; 2-methylcitrate synthase: prpC (QMY55_11185).
2) Citrate <=> cis-Aconitate. Citrate <=> cis-Aconitate + H2O (R01325, EC 4.2.1.3). Catalysed by aconitate hydratase: QMY55_16515; aconitate hydratase 2 / 2-methylisocitrate dehydratase: acnB (QMY55_16590).
3) cis-Aconitate <=> Isocitrate. Isocitrate <=> cis-Aconitate + H2O (R01900, EC 4.2.1.3). Catalysed by aconitate hydratase: QMY55_16515; aconitate hydratase 2 / 2-methylisocitrate dehydratase: acnB.
4) Isocitrate <=> Glyoxylate. Isocitrate <=> Succinate + Glyoxylate (R00479, EC 4.1.3.1). Catalysed by isocitrate/methylisocitrate lyase: aceA (QMY55_14955).
5) Acetyl-CoA + Glyoxylate <=> (S)-Malate. (S)-Malate + CoA <=> Acetyl-CoA + H2O + Glyoxylate (R00472, EC 2.3.3.9). Catalysed by malate synthase: QMY55_23185.
6) (S)-Malate <=> Oxaloacetate. (S)-Malate + NAD+ <=> Oxaloacetate + NADH + H+ (R00342, EC 1.1.1.37). Catalysed by malate dehydrogenase: QMY55_16610.

[Reaction sequence 8]
1) L-Aspartate <=> 4-Phospho-L-aspartate. ATP + L-Aspartate <=> ADP + 4-Phospho-L-aspartate (R00480, EC 2.7.2.4). Catalysed by aspartate kinase: QMY55_06520.
2) 4-Phospho-L-aspartate <=> L-Aspartate 4-semialdehyde. L-Aspartate 4-semialdehyde + Orthophosphate + NADP+ <=> 4-Phospho-L-aspartate + NADPH + H+ (R02291, EC 1.2.1.11). Catalysed by aspartate-semialdehyde dehydrogenase: asd (QMY55_05530).
3) L-Aspartate 4-semialdehyde <=> L-Homoserine. L-Homoserine + NAD+ <=> L-Aspartate 4-semialdehyde + NADH + H+ (R01773, EC 1.1.1.3). Catalysed by homoserine dehydrogenase: QMY55_05625. Alternatively: L-Homoserine + NADP+ <=> L-Aspartate 4-semialdehyde + NADPH + H+ (R01775, EC 1.1.1.3). Catalysed by homoserine dehydrogenase: QMY55_05625.
4) L-Homoserine <=> O-Phospho-L-homoserine. ATP + L-Homoserine <=> ADP + O-Phospho-L-homoserine (R01771, EC 2.7.1.39). Catalysed by homoserine kinase type II: QMY55_05075.
5) O-Phospho-L-homoserine <=> L-Threonine. O-Phospho-L-homoserine + H2O <=> L-Threonine + Orthophosphate (R01466, EC 4.2.3.1). Catalysed by threonine synthase: thrC (QMY55_05635).

[Reaction sequence 9]
1) L-Valine <=> 3-Methyl-2-oxobutanoic acid. Reaction R01214 (QMY55_00545), as in step 5 of reaction sequence 1.
2) 3-Methyl-2-oxobutanoic acid <=> 2-Dehydropantoate. 5,10-Methylenetetrahydrofolate + 3-Methyl-2-oxobutanoic acid + H2O <=> Tetrahydrofolate + 2-Dehydropantoate (R01226, EC 2.1.2.11). Catalysed by 3-methyl-2-oxobutanoate hydroxymethyltransferase: panB (QMY55_18890).
3) 2-Dehydropantoate <=> (R)-Pantoate. (R)-Pantoate + NADP+ <=> 2-Dehydropantoate + NADPH + H+ (R02472, EC 1.1.1.169). Catalysed by 2-dehydropantoate 2-reductase: QMY55_06455, QMY55_19450.
4) New starting compound: L-Aspartate <=> beta-Alanine. L-Aspartate <=> beta-Alanine + CO2 (R00489, EC 4.1.1.11). Catalysed by aspartate 1-decarboxylase: QMY55_18840.
5) (R)-Pantoate + beta-Alanine <=> Pantothenate. ATP + (R)-Pantoate + beta-Alanine <=> AMP + Diphosphate + Pantothenate (R02473, EC 6.3.2.1). Catalysed by pantoate--beta-alanine ligase: panC (QMY55_18900).

[Reaction sequence 10]
1) 3-Methyl-2-oxobutanoic acid + Acetyl-CoA <=> alpha-Isopropylmalate. alpha-Isopropylmalate + CoA <=> Acetyl-CoA + 3-Methyl-2-oxobutanoic acid + H2O (R01213, EC 2.3.3.13). Catalysed by 2-isopropylmalate synthase: QMY55_11395, QMY55_15370, leuA (QMY55_15375).
2) alpha-Isopropylmalate <=> (2R,3S)-3-Isopropylmalate. alpha-Isopropylmalate <=> 2-Isopropylmaleate + H2O (R03968, EC 4.2.1.33). Catalysed by 3-isopropylmalate/(R)-2-methylmalate dehydratase large subunit: leuC (QMY55_05545); 3-isopropylmalate/(R)-2-methylmalate dehydratase small subunit: leuD (QMY55_05540). Then: (2R,3S)-3-Isopropylmalate <=> 2-Isopropylmaleate + H2O (R04001, EC 4.2.1.33). Catalysed by 3-isopropylmalate/(R)-2-methylmalate dehydratase large subunit: leuC; 3-isopropylmalate/(R)-2-methylmalate dehydratase small subunit: leuD.
3) (2R,3S)-3-Isopropylmalate => 4-Methyl-2-oxopentanoate. (2R,3S)-3-Isopropylmalate + NAD+ <=> (2S)-2-Isopropyl-3-oxosuccinate + NADH + H+ (R04426, EC 1.1.1.85). Catalysed by 3-isopropylmalate dehydrogenase: leuB (QMY55_05535). Then: 4-Methyl-2-oxopentanoate + CO2 <=> (2S)-2-Isopropyl-3-oxosuccinate (R01652). Non-enzymatic.

[Reaction sequence 11]
1) D-Glucose 1-phosphate <=> dTDP-glucose. dTTP + D-Glucose 1-phosphate <=> Diphosphate + dTDP-glucose (R02328, EC 2.7.7.24). Catalysed by glucose-1-phosphate thymidylyltransferase: rfbA (QMY55_20890).
2) dTDP-glucose <=> dTDP-4-oxo-6-deoxy-D-glucose. dTDP-glucose <=> dTDP-4-oxo-6-deoxy-D-glucose + H2O (R06513, EC 4.2.1.46). Catalysed by dTDP-glucose 4,6-dehydratase: rfbB (QMY55_20900).
3) dTDP-4-oxo-6-deoxy-D-glucose <=> dTDP-4-dehydro-beta-L-rhamnose (R06514, EC 5.1.3.13). Catalysed by dTDP-4-dehydrorhamnose 3,5-epimerase: rfbC (QMY55_20885).
4) dTDP-4-dehydro-beta-L-rhamnose <=> dTDP-L-rhamnose. dTDP-L-rhamnose + NADP+ <=> dTDP-4-dehydro-beta-L-rhamnose + NADPH + H+ (R02777, EC 1.1.1.133). Catalysed by dTDP-4-dehydrorhamnose reductase: rfbD (QMY55_20895).

[Reaction sequence 12]
1) Chorismate <=> Prephenate (R01715, EC 5.4.99.5). Catalysed by chorismate mutase / prephenate dehydratase: pheA (QMY55_07555).
2) Prephenate <=> Phenylpyruvate. Prephenate <=> Phenylpyruvate + H2O + CO2 (R01373, EC 4.2.1.51). Catalysed by chorismate mutase / prephenate dehydratase: pheA.
3) Phenylpyruvate <=> L-Phenylalanine. L-Phenylalanine + 2-Oxoglutarate <=> Phenylpyruvate + L-Glutamate (R00694, EC 2.6.1.57, 2.6.1.9). Catalysed by histidinol-phosphate aminotransferase: QMY55_00895, hisC, QMY55_10020; aromatic-amino-acid transaminase: QMY55_10930.

[Reaction sequence 13]
1) L-Serine <=> O-Acetyl-L-serine. L-Serine + Acetyl-CoA <=> O-Acetyl-L-serine + CoA (R00586, EC 2.3.1.30). Catalysed by serine O-acetyltransferase: QMY55_15200, cysE (QMY55_17355).
2) O-Acetyl-L-serine + Hydrogen sulfide <=> L-Cysteine. O-Acetyl-L-serine + Hydrogen sulfide <=> L-Cysteine + Acetate (R00897, EC 2.5.1.47). Catalysed by cysteine synthase: cysK (QMY55_20445).

[Reaction sequence 14 (genes listed for only part of it)]
1) D-Glyceraldehyde 3-phosphate + Pyruvate <=> 1-Deoxy-D-xylulose 5-phosphate. Pyruvate + D-Glyceraldehyde 3-phosphate <=> 1-Deoxy-D-xylulose 5-phosphate + CO2 (R05636, EC 2.2.1.7). Catalysed by 1-deoxy-D-xylulose-5-phosphate synthase: dxs (QMY55_17555).
2) 1-Deoxy-D-xylulose 5-phosphate <=> 2-C-Methyl-D-erythritol 4-phosphate. 2-C-Methyl-D-erythritol 4-phosphate + NADP+ <=> 1-Deoxy-D-xylulose 5-phosphate + NADPH + H+ (R05688, EC 1.1.1.267). Catalysed by 1-deoxy-D-xylulose-5-phosphate reductoisomerase: ispC (QMY55_15755).
3) 2-C-Methyl-D-erythritol 4-phosphate <=> 4-(Cytidine 5'-diphospho)-2-C-methyl-D-erythritol. 2-C-Methyl-D-erythritol 4-phosphate + CTP <=> 4-(Cytidine 5'-diphospho)-2-C-methyl-D-erythritol + Diphosphate (R05633, EC 2.7.7.60). Catalysed by 2-C-methyl-D-erythritol 4-phosphate cytidylyltransferase: ispD (QMY55_10285).
4) 4-(Cytidine 5'-diphospho)-2-C-methyl-D-erythritol <=> 2-Phospho-4-(cytidine 5'-diphospho)-2-C-methyl-D-erythritol. 4-(Cytidine 5'-diphospho)-2-C-methyl-D-erythritol + ATP <=> 2-Phospho-4-(cytidine 5'-diphospho)-2-C-methyl-D-erythritol + ADP (R05634, EC 2.7.1.148). Catalysed by 4-diphosphocytidyl-2-C-methyl-D-erythritol kinase: ispE (QMY55_04260).
5) 2-Phospho-4-(cytidine 5'-diphospho)-2-C-methyl-D-erythritol <=> 2-C-Methyl-D-erythritol 2,4-cyclodiphosphate. 2-Phospho-4-(cytidine 5'-diphospho)-2-C-methyl-D-erythritol <=> 2-C-Methyl-D-erythritol 2,4-cyclodiphosphate + CMP (R05637, EC 4.6.1.12). Catalysed by 2-C-methyl-D-erythritol 2,4-cyclodiphosphate synthase: ispF (QMY55_10290).
6) 2-C-Methyl-D-erythritol 2,4-cyclodiphosphate <=> 1-Hydroxy-2-methyl-2-butenyl 4-diphosphate. 2-C-Methyl-D-erythritol 2,4-cyclodiphosphate + 2 Reduced ferredoxin <=> 1-Hydroxy-2-methyl-2-butenyl 4-diphosphate + H2O + 2 Oxidized ferredoxin (R08689, EC 1.17.7.1). Catalysed by (E)-4-hydroxy-3-methylbut-2-enyl-diphosphate synthase: ispG (QMY55_16140). Alternatively: 1-Hydroxy-2-methyl-2-butenyl 4-diphosphate + H2O + Oxidized flavodoxin <=> 2-C-Methyl-D-erythritol 2,4-cyclodiphosphate + Reduced flavodoxin (R10859, EC 1.17.7.3). Catalysed by (E)-4-hydroxy-3-methylbut-2-enyl-diphosphate synthase: ispG.
7) 1-Hydroxy-2-methyl-2-butenyl 4-diphosphate <=> Isopentenyl diphosphate. 1-Hydroxy-2-methyl-2-butenyl 4-diphosphate + 2 Reduced ferredoxin + 2 H+ <=> Isopentenyl diphosphate + 2 Oxidized ferredoxin + H2O (R05884, EC 1.17.7.4). Catalysed by 4-hydroxy-3-methylbut-2-en-1-yl diphosphate reductase: ispH (QMY55_18550).
8) Isopentenyl diphosphate <=> Dimethylallyl diphosphate. Reaction R01123. No gene is listed for this step.

[Reaction sequence 15 (genes listed for only part of it)]
1) L-Aspartate <=> 4-Phospho-L-aspartate. Reaction R00480 (QMY55_06520), as in step 1 of reaction sequence 8.
2) 4-Phospho-L-aspartate <=> L-Aspartate 4-semialdehyde. Reaction R02291 (asd), as in step 2 of reaction sequence 8.
3) L-Aspartate 4-semialdehyde <=> (2S,4S)-4-Hydroxy-2,3,4,5-tetrahydrodipicolinate. L-Aspartate 4-semialdehyde + Pyruvate <=> (2S,4S)-4-Hydroxy-2,3,4,5-tetrahydrodipicolinate + H2O (R10147, EC 4.3.3.7). Catalysed by 4-hydroxy-tetrahydrodipicolinate synthase: dapA (QMY55_06245).
4) (2S,4S)-4-Hydroxy-2,3,4,5-tetrahydrodipicolinate <=> 2,3,4,5-Tetrahydrodipicolinate. 2,3,4,5-Tetrahydrodipicolinate + NAD+ + H2O <=> (2S,4S)-4-Hydroxy-2,3,4,5-tetrahydrodipicolinate + NADH + H+ (R04198, EC 1.17.1.8). Catalysed by 4-hydroxy-tetrahydrodipicolinate reductase: dapB (QMY55_23845). Alternatively: 2,3,4,5-Tetrahydrodipicolinate + NADP+ + H2O <=> (2S,4S)-4-Hydroxy-2,3,4,5-tetrahydrodipicolinate + NADPH + H+ (R04199, EC 1.17.1.8). Catalysed by 4-hydroxy-tetrahydrodipicolinate reductase: dapB.
5) 2,3,4,5-Tetrahydrodipicolinate <=> LL-2,6-Diaminoheptanedioate. Reaction R07613. No gene is listed for this step.
6) LL-2,6-Diaminoheptanedioate <=> meso-2,6-Diaminoheptanedioate (R02735, EC 5.1.1.7). Catalysed by diaminopimelate epimerase: dapF (QMY55_20375).
7) meso-2,6-Diaminoheptanedioate <=> L-Lysine. meso-2,6-Diaminoheptanedioate <=> L-Lysine + CO2 (R00451, EC 4.1.1.20). Catalysed by diaminopimelate decarboxylase: lysA (QMY55_19340).

[Reaction sequence 16 (genes listed for only part of it)]
1) Chorismate <=> 4-Hydroxybenzoate. Reaction R01302. No gene is listed for this step.
2) 4-Hydroxybenzoate + all-trans-Polyprenyl diphosphate <=> 4-Hydroxy-3-polyprenylbenzoate. all-trans-Polyprenyl diphosphate + 4-Hydroxybenzoate <=> 4-Hydroxy-3-polyprenylbenzoate + Diphosphate (R05000, EC 2.5.1.39). Catalysed by 4-hydroxybenzoate polyprenyltransferase: ubiA (QMY55_21925).
3) 4-Hydroxy-3-polyprenylbenzoate <=> 2-Polyprenylphenol. Reaction R04985. No gene is listed for this step.
4) 2-Polyprenylphenol <=> 2-Polyprenyl-6-hydroxyphenol. Reaction R08768. No gene is listed for this step.
5) 2-Polyprenyl-6-hydroxyphenol <=> 2-Polyprenyl-6-methoxyphenol. 2-Polyprenyl-6-hydroxyphenol + S-Adenosyl-L-methionine <=> 2-Polyprenyl-6-methoxyphenol + S-Adenosyl-L-homocysteine (R08769, EC 2.1.1.222). Catalysed by 2-polyprenyl-6-hydroxyphenyl methylase / 3-demethylubiquinone-9 3-methyltransferase: ubiG (QMY55_07575).
6) 2-Polyprenyl-6-methoxyphenol <=> 2-Methoxy-6-all-trans-polyprenyl-1,4-benzoquinol. Reaction R12658. No gene is listed for this step.
7) 2-Methoxy-6-all-trans-polyprenyl-1,4-benzoquinol <=> 5-Methoxy-2-methyl-3-(all-trans-polyprenyl)benzene-1,4-diol. S-Adenosyl-L-methionine + 2-Methoxy-6-all-trans-polyprenyl-1,4-benzoquinol <=> S-Adenosyl-L-homocysteine + 5-Methoxy-2-methyl-3-(all-trans-polyprenyl)benzene-1,4-diol (R09737, EC 2.1.1.201). Catalysed by demethylmenaquinone methyltransferase / 2-methoxy-6-polyprenyl-1,4-benzoquinol methylase: ubiE (QMY55_04130).
8) 5-Methoxy-2-methyl-3-(all-trans-polyprenyl)benzene-1,4-diol <=> 3-Demethylubiquinol. 5-Methoxy-2-methyl-3-(all-trans-polyprenyl)benzene-1,4-diol + Reduced acceptor + Oxygen <=> 3-Demethylubiquinol + Acceptor + H2O (R12067, EC 1.14.99.60). Catalysed by 3-demethoxyubiquinol 3-hydroxylase: coq7 (QMY55_03440).
9) 3-Demethylubiquinol <=> Ubiquinol. S-Adenosyl-L-methionine + 3-Demethylubiquinol <=> S-Adenosyl-L-homocysteine + Ubiquinol (R12657, EC 2.1.1.64). Catalysed by 2-polyprenyl-6-hydroxyphenyl methylase / 3-demethylubiquinone-9 3-methyltransferase: ubiG.

[Reaction sequence 17 (genes listed for only part of it)]
1) Ammonia <=> L-Glutamine. ATP + L-Glutamate + Ammonia <=> ADP + Orthophosphate + L-Glutamine (R00253, EC 6.3.1.2). Catalysed by glutamine synthetase: glnA (QMY55_16055).
2) L-Glutamine <=> Carbamoyl phosphate. 2 ATP + L-Glutamine + HCO3- + H2O <=> 2 ADP + Orthophosphate + L-Glutamate + Carbamoyl phosphate (R00575, EC 6.3.5.5). Catalysed by carbamoyl-phosphate synthase large subunit: carB (QMY55_15700); carbamoyl-phosphate synthase small subunit: carA (QMY55_15705).
3) Carbamoyl phosphate <=> L-Citrulline. Carbamoyl phosphate + L-Ornithine <=> Orthophosphate + L-Citrulline (R01398, EC 2.1.3.3). Catalysed by ornithine carbamoyltransferase: argF (QMY55_17925).
4) L-Citrulline <=> N-(L-Arginino)succinate. ATP + L-Citrulline + L-Aspartate <=> AMP + Diphosphate + N-(L-Arginino)succinate (R01954, EC 6.3.4.5). Catalysed by argininosuccinate synthase: argG (QMY55_07330).
5) N-(L-Arginino)succinate <=> L-Arginine. N-(L-Arginino)succinate <=> Fumarate + L-Arginine (R01086, EC 4.3.2.1). Catalysed by argininosuccinate lyase: argH (QMY55_05130).
6) L-Arginine <=> CO2 + Ammonia. Reaction R13308. No gene is listed for this step.

[Reaction sequence 18 (genes listed for only part of it)]
1) Dimethylallyl diphosphate + Isopentenyl diphosphate <=> Geranyl diphosphate. Dimethylallyl diphosphate + Isopentenyl diphosphate <=> Diphosphate + Geranyl diphosphate (R01658, EC 2.5.1.1). Catalysed by farnesyl diphosphate synthase: QMY55_17560.
2) Geranyl diphosphate + Isopentenyl diphosphate <=> trans,trans-Farnesyl diphosphate. Geranyl diphosphate + Isopentenyl diphosphate <=> Diphosphate + trans,trans-Farnesyl diphosphate (R02003, EC 2.5.1.10). Catalysed by farnesyl diphosphate synthase: QMY55_17560.
3) trans,trans-Farnesyl diphosphate + Isopentenyl diphosphate <=> Geranylgeranyl diphosphate. Reaction R02061. No gene is listed for this step.

[Further reactions]
- 3-Oxo-OPC8-CoA <=> OPC6-CoA. OPC6-CoA + Acetyl-CoA <=> CoA + 3-Oxo-OPC8-CoA (R07891, EC 2.3.1.16). Catalysed by acetyl-CoA acyltransferase: QMY55_09035, QMY55_20665.
- 3-Oxo-OPC6-CoA <=> OPC4-CoA. OPC4-CoA + Acetyl-CoA <=> CoA + 3-Oxo-OPC6-CoA (R07895, EC 2.3.1.16). Catalysed by acetyl-CoA acyltransferase: QMY55_09035, QMY55_20665.
- 3-Oxo-OPC4-CoA <=> (+)-7-Isojasmonic acid CoA. (+)-7-Isojasmonic acid CoA + Acetyl-CoA <=> CoA + 3-Oxo-OPC4-CoA (R07899, EC 2.3.1.16). Catalysed by acetyl-CoA acyltransferase: QMY55_09035, QMY55_20665.
- Geranylgeranyl diphosphate <=> Prephytoene diphosphate. 2 Geranylgeranyl diphosphate <=> Diphosphate + Prephytoene diphosphate (R02065, EC 2.5.1.32). Catalysed by 15-cis-phytoene synthase: hpnD (QMY55_06705).
- Prephytoene diphosphate <=> 15-cis-Phytoene. Prephytoene diphosphate <=> Diphosphate + 15-cis-Phytoene (R04218, EC 2.5.1.32). Catalysed by 15-cis-phytoene synthase: hpnD.
- Acetyl-CoA <=> Acetoacetyl-CoA. 2 Acetyl-CoA <=> CoA + Acetoacetyl-CoA (R00238, EC 2.3.1.16, 2.3.1.9). Catalysed by acetyl-CoA C-acetyltransferase: QMY55_00075, QMY55_02610, QMY55_06835, QMY55_06865, QMY55_09120, QMY55_10410, QMY55_10600, QMY55_12065, QMY55_14350, QMY55_14800; acetyl-CoA acyltransferase: QMY55_09035, QMY55_20665.
- 1,4-Dihydroxy-2-naphthoyl-CoA <=> 1,4-Dihydroxy-2-naphthoate. 1,4-Dihydroxy-2-naphthoyl-CoA + H2O <=> 1,4-Dihydroxy-2-naphthoate + CoA (R07262, EC 3.1.2.28). Catalysed by 1,4-dihydroxy-2-naphthoyl-CoA hydrolase: QMY55_00420.
- 2-Phosphoglycolate <=> Glycolate. 2-Phosphoglycolate + H2O <=> Glycolate + Orthophosphate (R01334, EC 3.1.3.18). Catalysed by phosphoglycolate phosphatase: QMY55_05295, QMY55_22840.
- Glycolate + Oxygen <=> Glyoxylate + Hydrogen peroxide (R00475, EC 1.1.3.15). Catalysed by glycolate dehydrogenase FAD-linked subunit: QMY55_21620; glycolate dehydrogenase FAD-binding subunit: glcE (QMY55_01020); glycolate dehydrogenase iron-sulfur subunit: glcF (QMY55_01015).
- Glyoxylate + L-Glutamate <=> 2-Oxoglutarate + Glycine. Glycine + 2-Oxoglutarate <=> Glyoxylate + L-Glutamate (R00372, EC 2.6.1.-). Catalysed by 2-aminoadipate transaminase: QMY55_02120, QMY55_03125, QMY55_10065.
- Glycine <=> L-Serine. 5,10-Methylenetetrahydrofolate + Glycine + H2O <=> Tetrahydrofolate + L-Serine (R00945, EC 2.1.2.1). Catalysed by glycine hydroxymethyltransferase: glyA (QMY55_15850).
- Hydroxypyruvate <=> D-Glycerate. D-Glycerate + NAD+ <=> Hydroxypyruvate + NADH + H+ (R01388, EC 1.1.1.81). Catalysed by glyoxylate/hydroxypyruvate/2-ketogluconate reductase: QMY55_07505; glyoxylate/hydroxypyruvate reductase: QMY55_02770.
- Hydroxypyruvate <=> D-Glycerate. D-Glycerate + NADP+ <=> Hydroxypyruvate + NADPH + H+ (R01392, EC 1.1.1.79, 1.1.1.81). Catalysed by glyoxylate/hydroxypyruvate/2-ketogluconate reductase: QMY55_07505; glyoxylate/hydroxypyruvate reductase: QMY55_02770.
- Glycine <=> Ammonia. Glycine + Tetrahydrofolate + NAD+ <=> 5,10-Methylenetetrahydrofolate + Ammonia + CO2 + NADH + H+ (R01221, EC 1.4.1.27). Catalysed by glycine cleavage system P protein (glycine dehydrogenase): gcvP (QMY55_13080); dihydrolipoyl dehydrogenase: lpdA (QMY55_11555), lpdA (QMY55_13245), QMY55_22790; glycine cleavage system T protein (aminomethyltransferase): gcvT (QMY55_13065); glycine cleavage system H protein: gcvH (QMY55_13070).
- Demethylmenaquinol <=> Menaquinol. Demethylmenaquinol + S-Adenosyl-L-methionine <=> Menaquinol + S-Adenosyl-L-homocysteine (R09736, EC 2.1.1.163). Catalysed by demethylmenaquinone methyltransferase / 2-methoxy-6-polyprenyl-1,4-benzoquinol methylase: ubiE.
- 3,4-Dihydroxy-L-phenylalanine <=> 4,5-seco-Dopa. 3,4-Dihydroxy-L-phenylalanine + Oxygen <=> 4,5-seco-Dopa (R08836, EC 1.13.11.-). Catalysed by 4,5-DOPA dioxygenase extradiol: ygiD (QMY55_10925).
- D-Mannose 6-phosphate <=> D-Mannose 1-phosphate (R01818, EC 5.4.2.8). Catalysed by phosphomannomutase: QMY55_11745.
- L-Galactose <=> L-Galactono-1,4-lactone. L-Galactose + NAD+ <=> L-Galactono-1,4-lactone + NADH + H+ (R07675, EC 1.1.1.122). Catalysed by D-threo-aldose 1-dehydrogenase: QMY55_11020.
- Uroporphyrinogen III <=> Precorrin 2. 2 S-Adenosyl-L-methionine + Uroporphyrinogen III <=> 2 S-Adenosyl-L-homocysteine + Precorrin 2 (R03194, EC 2.1.1.107). Catalysed by uroporphyrin-III C-methyltransferase: cobA (QMY55_17165); uroporphyrin-III C-methyltransferase: QMY55_17610.
- Anthranilate <=> Anthraniloyl-CoA. ATP + Anthranilate + CoA <=> AMP + Diphosphate + Anthraniloyl-CoA (R00982, EC 6.2.1.32). Catalysed by 2-aminobenzoate-CoA ligase: QMY55_01910.
- Anthraniloyl-CoA <=> 2-Methylquinolin-4-ol. Anthraniloyl-CoA + 2 Malonyl-CoA <=> 2-Methylquinolin-4-ol + 3 CO2 + 3 CoA (R12049, EC 2.3.1.-). Catalysed by acyl carrier protein: acpP (QMY55_05350).
- Indoleglycerol phosphate <=> Indole. Indoleglycerol phosphate <=> Indole + D-Glyceraldehyde 3-phosphate (R02340, EC 4.2.1.20). Catalysed by tryptophan synthase alpha chain: trpA; tryptophan synthase beta chain: trpB.
- L-Methionine <=> S-Adenosyl-L-methionine. Orthophosphate + Diphosphate + S-Adenosyl-L-methionine <=> ATP + L-Methionine + H2O (R00177, EC 2.5.1.6). Catalysed by S-adenosylmethionine synthetase: metK (QMY55_03500).
- Prephenate <=> L-Arogenate. Oxaloacetate + L-Arogenate <=> L-Aspartate + Prephenate (R01731, EC 2.6.1.57). Catalysed by aromatic-amino-acid transaminase: QMY55_10930.
- L-Arogenate <=> L-Phenylalanine. L-Arogenate <=> L-Phenylalanine + H2O + CO2 (R00691, EC 4.2.1.51). Catalysed by chorismate mutase / prephenate dehydratase: pheA.
- L-Glutamate + L-Cysteine => gamma-L-Glutamyl-L-cysteine. ATP + L-Glutamate + L-Cysteine <=> ADP + Orthophosphate + gamma-L-Glutamyl-L-cysteine (R00894, EC 6.3.2.2). Catalysed by glutamate---cysteine ligase: gshA (QMY55_16385), gshA (QMY55_23325).
- L-Histidine => Hercynine. L-Histidine + 3 S-Adenosyl-L-methionine + H+ <=> Hercynine + 3 S-Adenosyl-L-homocysteine (R01169, EC 2.1.1.44). Catalysed by L-histidine Nalpha-methyltransferase: egtD (QMY55_08960).
- trans,trans-Farnesyl diphosphate <=> di-trans,poly-cis-Undecaprenyl diphosphate. trans,trans-Farnesyl diphosphate + 8 Isopentenyl diphosphate <=> di-trans,poly-cis-Undecaprenyl diphosphate + 8 Diphosphate (R06447, EC 2.5.1.31). Catalysed by undecaprenyl diphosphate synthase: uppS (QMY55_15765).
- trans,trans-Farnesyl diphosphate <=> all-trans-Octaprenyl diphosphate. trans,trans-Farnesyl diphosphate + 5 Isopentenyl diphosphate <=> all-trans-Octaprenyl diphosphate + 5 Diphosphate (R09248, EC 2.5.1.90). Catalysed by octaprenyl-diphosphate synthase: QMY55_03985.
- S-Farnesyl protein <=> Protein C-terminal S-farnesyl-L-cysteine. S-Farnesyl protein + H2O <=> Protein C-terminal S-farnesyl-L-cysteine + Peptide (R09845, EC 3.4.24.84). Catalysed by STE24 endopeptidase: QMY55_04975.

This pathway is Biosynthesis of secondary metabolites - Comamonas resistens.
KEGG pathway crj01110
Class: Pathway map
